Metabolic pathways - Legionella pneumophila subsp. pneumophila Philadelphia 1 (serogroup 1) (part 5 of 6)
KEGG pathway lpn01100
Organism: Legionella pneumophila subsp. pneumophila Philadelphia 1 (serogroup 1) (Prokaryotes > Bacteria > other Gammaproteobacteria > Legionella)
Genes are placed on KEGG's reference pathway by orthology. The organism may not use every step.

Further reactions
  (4R)-4-Hydroxy-2-oxoglutarate <=> L-erythro-4-Hydroxyglutamate. D-Aspartate + (4R)-4-Hydroxy-2-oxoglutarate <=> Oxaloacetate + L-erythro-4-Hydroxyglutamate (R05053, EC 2.6.1.21). Catalysed by D-alanine transaminase: lpg1510.
  Glycine <=> L-2-Amino-3-oxobutanoic acid. Acetyl-CoA + Glycine <=> CoA + L-2-Amino-3-oxobutanoic acid (R00371, EC 2.3.1.29). Catalysed by glycine C-acetyltransferase: kbl (lpg0701).
  L-Threonine <=> L-2-Amino-3-oxobutanoic acid. L-Threonine + NAD+ <=> L-2-Amino-3-oxobutanoic acid + NADH + H+ (R01465, EC 1.1.1.103). Catalysed by threonine 3-dehydrogenase: tdh (lpg0702).
  Acetate <=> Acetyl adenylate. ATP + Acetate <=> Diphosphate + Acetyl adenylate (R00316, EC 6.2.1.1). Catalysed by acetyl-CoA synthetase: acsB.
  Acetyl adenylate <=> Acetyl-CoA. Acetyl adenylate + CoA <=> AMP + Acetyl-CoA (R00236, EC 6.2.1.1). Catalysed by acetyl-CoA synthetase: acsB.
  Acetyl phosphate <=> Acetate. Acetyl phosphate + H2O <=> Acetate + Orthophosphate (R00317, EC 3.6.1.7). Catalysed by acylphosphatase: lpg1886.
  Pyruvate <=> L-Cysteine. L-Cysteine + H2O <=> Hydrogen sulfide + Pyruvate + Ammonia (R00782, EC 4.4.1.13). Catalysed by cysteine-S-conjugate beta-lyase: metC.
  L-Cystine <=> Thiocysteine. L-Cystine + H2O <=> Pyruvate + Ammonia + Thiocysteine (R02408, EC 4.4.1.13). Catalysed by cysteine-S-conjugate beta-lyase: metC.
  L-Cysteate <=> 3-Sulfopyruvate. L-Cysteate + 2-Oxoglutarate <=> 3-Sulfopyruvate + L-Glutamate (R02433, EC 2.6.1.1). Catalysed by aspartate aminotransferase: aatA, lpg2532.
  Pyruvate <=> D-Alanine. D-Alanine + 2-Oxoglutarate <=> Pyruvate + D-Glutamate (R01148, EC 2.6.1.21). Catalysed by D-alanine transaminase: lpg1510.
  D-Alanine <=> D-Alanyl-D-alanine. ATP + 2 D-Alanine <=> ADP + Orthophosphate + D-Alanyl-D-alanine (R01150, EC 6.3.2.4). Catalysed by D-alanine-D-alanine ligase: ddlA (lpg2612).
  Pyruvate <=> D-Alanine. D-Amino acid + Pyruvate <=> 2-Oxo acid + D-Alanine (R01344, EC 2.6.1.21). Catalysed by D-alanine transaminase: lpg1510.
  3-Sulfinylpyruvate <=> 3-Sulfino-L-alanine. 3-Sulfino-L-alanine + 2-Oxoglutarate <=> 3-Sulfinylpyruvate + L-Glutamate (R02619, EC 2.6.1.1). Catalysed by aspartate aminotransferase: aatA, lpg2532.
  L-Cysteine + [Enzyme]-cysteine <=> [Enzyme]-S-sulfanylcysteine. [Enzyme]-cysteine + L-Cysteine <=> [Enzyme]-S-sulfanylcysteine + L-Alanine (R07460, EC 2.8.1.7). Catalysed by cysteine desulfurase: iscS (lpg1746).
  Mercaptopyruvate <=> L-Cysteine. L-Cysteine + 2-Oxoglutarate <=> Mercaptopyruvate + Glutamate (R00896, EC 2.6.1.1). Catalysed by aspartate aminotransferase: aatA, lpg2532.
  Phosphoenolpyruvate <=> Pyruvate. Nucleoside triphosphate + Pyruvate <=> NDP + Phosphoenolpyruvate (R02320, EC 2.7.1.40). Catalysed by pyruvate kinase: pykA.
  Oxaloacetate <=> L-Aspartate. L-Aspartate + H2O + Oxygen <=> Oxaloacetate + Ammonia + Hydrogen peroxide (R00357, EC 1.4.3.16). Catalysed by L-aspartate oxidase: nadB1.
  2-Oxoglutarate <=> Succinyl-CoA. 2-Oxoglutarate + CoA + NAD+ <=> Succinyl-CoA + CO2 + NADH + H+ (R08549, EC 1.2.1.105). Catalysed by 2-oxoglutarate dehydrogenase E1 component: sucA; dihydrolipoyl dehydrogenase: lpdA; 2-oxoglutarate dehydrogenase E2 component (dihydrolipoamide succinyltransferase): sucB.
  D-Glutamate <=> D-Glutamine. D-Glutamine + H2O <=> D-Glutamate + Ammonia (R01579, EC 3.5.1.2). Catalysed by glutaminase: lpg0241; phosphoribosylformylglycinamidine synthase subunit PurQ / glutaminase: purQ.
  2-Methylprop-2-enoyl-CoA <=> (S)-3-Hydroxyisobutyryl-CoA. 2-Methylprop-2-enoyl-CoA + H2O <=> (S)-3-Hydroxyisobutyryl-CoA (R04224, EC 4.2.1.17). Catalysed by 3-hydroxyacyl-CoA dehydrogenase / enoyl-CoA hydratase / 3-hydroxybutyryl-CoA epimerase: yfcX.
  (S)-3-Hydroxyisobutyrate <=> (S)-Methylmalonate semialdehyde. (S)-3-Hydroxyisobutyrate + NAD+ <=> (S)-Methylmalonate semialdehyde + NADH + H+ (R05066, EC 1.1.1.31). Catalysed by 3-hydroxyisobutyrate dehydrogenase: lpg0128.
  (S)-Methylmalonate semialdehyde <=> Propanoyl-CoA. (S)-Methylmalonate semialdehyde + CoA + NAD+ <=> Propanoyl-CoA + CO2 + NADH + H+ (R00935, EC 1.2.1.27). Catalysed by malonate-semialdehyde dehydrogenase (acetylating) / methylmalonate-semialdehyde dehydrogenase: mmsA.
  (S)-Methylmalonate semialdehyde <=> L-3-Aminoisobutanoate. L-3-Aminoisobutanoate + 2-Oxoglutarate <=> (S)-Methylmalonate semialdehyde + L-Glutamate (R04188, EC 2.6.1.22). Catalysed by 4-aminobutyrate aminotransferase / (S)-3-amino-2-methylpropionate transaminase / 5-aminovalerate transaminase: gabT.
  2-Methylpropanoyl-CoA <=> [Dihydrolipoyllysine-residue (2-methylpropanoyl)transferase] S-(2-methylpropanoyl)dihydrolipoyllysine. 2-Methylpropanoyl-CoA + Enzyme N6-(dihydrolipoyl)lysine <=> CoA + [Dihydrolipoyllysine-residue (2-methylpropanoyl)transferase] S-(2-methylpropanoyl)dihydrolipoyllysine (R02662, EC 2.3.1.168). Catalysed by 2-oxoisovalerate dehydrogenase E2 component (dihydrolipoyl transacylase): lpg1560.
  Phenylpyruvate <=> 2-Hydroxyphenylacetate. Phenylpyruvate + Oxygen <=> 2-Hydroxyphenylacetate + CO2 (R01372, EC 1.13.11.27). Catalysed by 4-hydroxyphenylpyruvate dioxygenase: hpd.
  D-Phenylalanine <=> Phenylpyruvate. D-Phenylalanine + 2-Oxoglutarate <=> Phenylpyruvate + D-Glutamate (R01582, EC 2.6.1.21). Catalysed by D-alanine transaminase: lpg1510.
  2-Phenylacetamide <=> Phenylacetic acid. 2-Phenylacetamide + H2O <=> Phenylacetic acid + Ammonia (R02540, EC 3.5.1.4). Catalysed by amidase: lpg2355, amiC (lpg2852).
  L-Phenylalanine <=> 2-Phenylacetamide. L-Phenylalanine + Oxygen <=> 2-Phenylacetamide + CO2 (R00698, EC 1.11.1.21). Catalysed by catalase-peroxidase: lpg0194, lpg2389.
  L-Phenylalanine <=> L-Tyrosine. Tetrahydrobiopterin + L-Phenylalanine + Oxygen <=> Dihydrobiopterin + L-Tyrosine + H2O (R01795, EC 1.14.16.1). Catalysed by phenylalanine-4-hydroxylase: phhA (lpg2647).
  4-Coumaryl alcohol <=> p-Hydroxyphenyl lignin (R04007, EC 1.11.1.21). Catalysed by catalase-peroxidase: lpg0194, lpg2389.
  Coniferyl alcohol <=> Guaiacyl lignin (R02596, EC 1.11.1.21). Catalysed by catalase-peroxidase: lpg0194, lpg2389.
  Sinapyl alcohol <=> Syringyl lignin (R03919, EC 1.11.1.21). Catalysed by catalase-peroxidase: lpg0194, lpg2389.
  Itaconate <=> Itaconyl-CoA. ATP + Itaconate + CoA <=> ADP + Orthophosphate + Itaconyl-CoA (R02404, EC 6.2.1.5). Catalysed by succinyl-CoA synthetase alpha subunit: sucD; succinyl-CoA synthetase beta subunit: sucC.
  2-Deoxy-5-keto-D-gluconic acid 6-phosphate <=> 2-Deoxy-5-keto-D-gluconic acid. 2-Deoxy-5-keto-D-gluconic acid + ATP <=> 2-Deoxy-5-keto-D-gluconic acid 6-phosphate + ADP (R05661, EC 2.7.1.92). Catalysed by 5-dehydro-2-deoxygluconokinase: lpg1651.
  D-Fructose 6-phosphate <=> D-Fructose 1,6-bisphosphate. Diphosphate + D-Fructose 6-phosphate <=> Orthophosphate + D-Fructose 1,6-bisphosphate (R00764, EC 2.7.1.90). Catalysed by ATP-dependent phosphofructokinase / diphosphate-dependent phosphofructokinase: lpg1913.
  GTP <=> Guanosine 3'-diphosphate 5'-triphosphate. ATP + GTP <=> AMP + Guanosine 3'-diphosphate 5'-triphosphate (R00429, EC 2.7.6.5). Catalysed by GTP pyrophosphokinase: relA (lpg1457); GTP diphosphokinase / guanosine-3',5'-bis(diphosphate) 3'-diphosphatase: spoT (lpg2009).
  Guanosine 3',5'-bis(diphosphate) <=> GDP. Guanosine 3',5'-bis(diphosphate) + H2O <=> GDP + Diphosphate (R00336, EC 3.1.7.2). Catalysed by GTP diphosphokinase / guanosine-3',5'-bis(diphosphate) 3'-diphosphatase: spoT.
  GDP <=> GTP. GTP + Pyruvate <=> GDP + Phosphoenolpyruvate (R00430, EC 2.7.1.40). Catalysed by pyruvate kinase: pykA.
  GTP <=> 3',5'-Cyclic GMP. GTP <=> 3',5'-Cyclic GMP + Diphosphate (R00434, EC 4.6.1.1). Catalysed by adenylate cyclase: lpg0674, cyaA4 (lpg1130), cyaA (lpg1322), cyaA (lpg1490), gidA (lpg1739).
  3',5'-Cyclic GMP <=> GMP. 3',5'-Cyclic GMP + H2O <=> GMP (R01234, EC 3.1.4.17). Catalysed by 3',5'-cyclic-nucleotide phosphodiesterase: lpg1945.
  Guanine <=> GMP. GMP + Diphosphate <=> Guanine + 5-Phospho-alpha-D-ribose 1-diphosphate (R01229, EC 2.4.2.8). Catalysed by hypoxanthine phosphoribosyltransferase: lpg1519.
  Xanthine <=> Xanthosine 5'-phosphate. Xanthosine 5'-phosphate + Diphosphate <=> Xanthine + 5-Phospho-alpha-D-ribose 1-diphosphate (R02142, EC 2.4.2.8). Catalysed by hypoxanthine phosphoribosyltransferase: lpg1519.
  Xanthosine 5'-phosphate <=> Xanthosine. Xanthosine 5'-phosphate + H2O <=> Xanthosine + Orthophosphate (R02719, EC 3.1.3.5). Catalysed by 5'-nucleotidase: lpg2677; 5'/3'-nucleotidase: surE.
  Xanthosine <=> Xanthine. Xanthosine + Orthophosphate <=> Xanthine + alpha-D-Ribose 1-phosphate (R02297, EC 2.4.2.1). Catalysed by purine-nucleoside phosphorylase: xapA.
  dGTP <=> dGMP. dGTP + H2O <=> dGMP + Diphosphate (R01855, EC 3.6.1.-). Catalysed by XTP/dITP diphosphohydrolase: lpg2484.
  dGTP <=> Deoxyguanosine. dGTP + H2O <=> Deoxyguanosine + Triphosphate (R01856, EC 3.1.5.1). Catalysed by dGTPase: lpg1080, lpg1877.
  Deoxyguanosine <=> dGMP. dGMP + H2O <=> Deoxyguanosine + Orthophosphate (R01968, EC 3.1.3.5). Catalysed by 5'-nucleotidase: lpg2677; 5'/3'-nucleotidase: surE.
  Deoxyguanosine <=> Guanine. Deoxyguanosine + Orthophosphate <=> Guanine + 2-Deoxy-D-ribose 1-phosphate (R01969, EC 2.4.2.1). Catalysed by purine-nucleoside phosphorylase: xapA.
  Dihydrofolate <=> Folate. Dihydrofolate + NAD+ <=> Folate + NADH + H+ (R02235, EC 1.5.1.3). Catalysed by dihydrofolate reductase: lpg0300.
  Folate <=> Tetrahydrofolate. Tetrahydrofolate + 2 NAD+ <=> Folate + 2 NADH + 2 H+ (R00937, EC 1.5.1.3). Catalysed by dihydrofolate reductase: lpg0300.
  Folinic acid <=> 5,10-Methenyltetrahydrofolate. ATP + Folinic acid + H+ <=> ADP + Orthophosphate + 5,10-Methenyltetrahydrofolate (R02301, EC 6.3.3.2). Catalysed by 5-formyltetrahydrofolate cyclo-ligase: lpg0593.
  Tetrahydrofolate <=> 10-Formyltetrahydrofolate. L-Methionyl-tRNA + 10-Formyltetrahydrofolate <=> Tetrahydrofolate + N-Formylmethionyl-tRNA (R03940, EC 2.1.2.9). Catalysed by methionyl-tRNA formyltransferase: fmt (lpg2594).
  Tetrahydrofolate <=> 5,10-Methenyltetrahydrofolate. 5'-Phosphoribosylglycinamide + 5,10-Methenyltetrahydrofolate + H2O <=> 5'-Phosphoribosyl-N-formylglycinamide + Tetrahydrofolate (R04326, EC 2.1.2.2). Catalysed by phosphoribosylglycinamide formyltransferase 1: lpg1672.
  Folate <=> Tetrahydrofolate. Tetrahydrofolate + 2 NADP+ <=> Folate + 2 NADPH + 2 H+ (R00940, EC 1.5.1.3). Catalysed by dihydrofolate reductase: lpg0300.
  Dihydrofolate <=> Folate. Dihydrofolate + NADP+ <=> Folate + NADPH + H+ (R02236, EC 1.5.1.3). Catalysed by dihydrofolate reductase: lpg0300.
  P1,P4-Bis(5'-adenosyl)tetraphosphate <=> ADP. P1,P4-Bis(5'-adenosyl)tetraphosphate + H2O <=> 2 ADP (R00125, EC 3.6.1.41). Catalysed by bis(5'-nucleosyl)-tetraphosphatase (symmetrical): apaH (lpg2926).
  Adenosine <=> Adenine. Adenosine + Orthophosphate <=> Adenine + alpha-D-Ribose 1-phosphate (R01561, EC 2.4.2.1). Catalysed by purine-nucleoside phosphorylase: xapA; purine-nucleoside/S-methyl-5'-thioadenosine phosphorylase / adenosine deaminase: lpg1332.
  ATP <=> 3',5'-Cyclic AMP. ATP <=> 3',5'-Cyclic AMP + Diphosphate (R00089, EC 4.6.1.1). Catalysed by adenylate cyclase: lpg0674, cyaA4, cyaA, gidA.
  3',5'-Cyclic AMP <=> AMP. 3',5'-Cyclic AMP + H2O <=> AMP (R00191, EC 3.1.4.17). Catalysed by 3',5'-cyclic-nucleotide phosphodiesterase: lpg1945.
  dATP <=> dADP. dATP + Pyruvate <=> dADP + Phosphoenolpyruvate (R01138, EC 2.7.1.40). Catalysed by pyruvate kinase: pykA.
  dADP <=> dAMP. ATP + dAMP <=> ADP + dADP (R01547, EC 2.7.4.3). Catalysed by adenylate kinase: adk.
  dAMP <=> Deoxyadenosine. dAMP + H2O <=> Deoxyadenosine + Orthophosphate (R02088, EC 3.1.3.5). Catalysed by 5'-nucleotidase: lpg2677; 5'/3'-nucleotidase: surE.
  Deoxyadenosine <=> Deoxyinosine. Deoxyadenosine + H2O <=> Deoxyinosine + Ammonia (R02556, EC 3.5.4.4). Catalysed by adenosine deaminase: lpg0497, add.
  Deoxyadenosine <=> Adenine. Deoxyadenosine + Orthophosphate <=> Adenine + 2-Deoxy-D-ribose 1-phosphate (R02557, EC 2.4.2.1). Catalysed by purine-nucleoside phosphorylase: xapA.
  Hypoxanthine <=> Deoxyinosine. Deoxyinosine + Orthophosphate <=> Hypoxanthine + 2-Deoxy-D-ribose 1-phosphate (R02748, EC 2.4.2.1). Catalysed by purine-nucleoside phosphorylase: xapA.
  IMP <=> Hypoxanthine. IMP + Diphosphate <=> Hypoxanthine + 5-Phospho-alpha-D-ribose 1-diphosphate (R01132, EC 2.4.2.8). Catalysed by hypoxanthine phosphoribosyltransferase: lpg1519.
  Dimethylallyl diphosphate <=> tRNA containing 6-isopentenyladenosine. Dimethylallyl diphosphate + tRNA adenine <=> Diphosphate + tRNA containing 6-isopentenyladenosine (R01122, EC 2.5.1.75). Catalysed by tRNA dimethylallyltransferase: miaA (lpg2696).
  3-Methyl-2-oxobutanoic acid <=> L-Valine. L-Valine + H2O + NAD+ <=> 3-Methyl-2-oxobutanoic acid + Ammonia + NADH + H+ (R01434, EC 1.4.1.9). Catalysed by leucine dehydrogenase: lpg2276.
  3-Methyl-2-oxobutanoic acid <=> [Dihydrolipoyllysine-residue (2-methylpropanoyl)transferase] S-(2-methylpropanoyl)dihydrolipoyllysine. 3-Methyl-2-oxobutanoic acid + Enzyme N6-(lipoyl)lysine <=> [Dihydrolipoyllysine-residue (2-methylpropanoyl)transferase] S-(2-methylpropanoyl)dihydrolipoyllysine + CO2 (R01701, EC 1.2.4.4). Catalysed by 2-oxoisovalerate dehydrogenase E1 component subunit alpha: lpg1558; 2-oxoisovalerate dehydrogenase E1 component subunit beta: lpg1559; 2-oxoisovalerate dehydrogenase E1 component: lpg2581.
  2-Oxobutanoate <=> 2-(alpha-Hydroxypropyl)thiamine diphosphate. 2-Oxobutanoate + Thiamin diphosphate <=> 2-(alpha-Hydroxypropyl)thiamine diphosphate + CO2 (R10996, EC 1.2.4.4). Catalysed by 2-oxoisovalerate dehydrogenase E1 component subunit alpha: lpg1558; 2-oxoisovalerate dehydrogenase E1 component subunit beta: lpg1559; 2-oxoisovalerate dehydrogenase E1 component: lpg2581.
  2-(alpha-Hydroxypropyl)thiamine diphosphate <=> Enzyme N6-(S-propyldihydrolipoyl)lysine. 2-(alpha-Hydroxypropyl)thiamine diphosphate + Enzyme N6-(lipoyl)lysine <=> Enzyme N6-(S-propyldihydrolipoyl)lysine + Thiamin diphosphate (R10997, EC 1.2.4.4). Catalysed by 2-oxoisovalerate dehydrogenase E1 component subunit alpha: lpg1558; 2-oxoisovalerate dehydrogenase E1 component subunit beta: lpg1559; 2-oxoisovalerate dehydrogenase E1 component: lpg2581.
  (S)-3-Methyl-2-oxopentanoic acid <=> L-Isoleucine. L-Isoleucine + NAD+ + H2O <=> (S)-3-Methyl-2-oxopentanoic acid + Ammonia + NADH + H+ (R02196, EC 1.4.1.9). Catalysed by leucine dehydrogenase: lpg2276.
  (S)-3-Methyl-2-oxopentanoic acid <=> [Dihydrolipoyllysine-residue (2-methylpropanoyl)transferase] S-(2-methylbutanoyl)dihydrolipoyllysine. (S)-3-Methyl-2-oxopentanoic acid + Enzyme N6-(lipoyl)lysine <=> [Dihydrolipoyllysine-residue (2-methylpropanoyl)transferase] S-(2-methylbutanoyl)dihydrolipoyllysine + CO2 (R04225, EC 1.2.4.4). Catalysed by 2-oxoisovalerate dehydrogenase E1 component subunit alpha: lpg1558; 2-oxoisovalerate dehydrogenase E1 component subunit beta: lpg1559; 2-oxoisovalerate dehydrogenase E1 component: lpg2581.
  (S)-2-Methylbutanoyl-CoA <=> [Dihydrolipoyllysine-residue (2-methylpropanoyl)transferase] S-(2-methylbutanoyl)dihydrolipoyllysine. (S)-2-Methylbutanoyl-CoA + Enzyme N6-(dihydrolipoyl)lysine <=> CoA + [Dihydrolipoyllysine-residue (2-methylpropanoyl)transferase] S-(2-methylbutanoyl)dihydrolipoyllysine (R03174, EC 2.3.1.168). Catalysed by 2-oxoisovalerate dehydrogenase E2 component (dihydrolipoyl transacylase): lpg1560.
  D-Fructose 1-phosphate <=> Glycerone phosphate. D-Fructose 1-phosphate <=> Glycerone phosphate + D-Glyceraldehyde (R02568, EC 4.1.2.13). Catalysed by fructose-bisphosphate aldolase, class I: lpg0470.
  beta-D-Glucose <=> beta-D-Glucose 6-phosphate. ATP + beta-D-Glucose <=> ADP + beta-D-Glucose 6-phosphate (R01600, EC 2.7.1.2). Catalysed by glucokinase: glk.
  alpha-D-Glucose <=> Dextrin. Dextrin + H2O <=> D-Glucose + Dextrin (R01791, EC 3.2.1.3). Catalysed by glucoamylase: legY (lpg0422).
  CTP <=> CMP. CTP + H2O <=> CMP + Diphosphate (R00515, EC 3.6.1.-). Catalysed by nucleoside triphosphate pyrophosphatase: lpg2036.
  CMP <=> Cytidine. CMP + H2O <=> Cytidine + Orthophosphate (R00511, EC 3.1.3.5). Catalysed by 5'-nucleotidase: lpg2677; 5'/3'-nucleotidase: surE.
  Cytidine <=> Uridine. Cytidine + H2O <=> Uridine + Ammonia (R01878, EC 3.5.4.5). Catalysed by cytidine deaminase: cdd (lpg1435).
  Uracil <=> Pseudouridine 5'-phosphate. Uracil + D-Ribose 5-phosphate <=> Pseudouridine 5'-phosphate + H2O (R01055, EC 4.2.1.70). Catalysed by pseudouridylate synthase: indA (lpg1928).
  CMP <=> Cytidine. ATP + Cytidine <=> ADP + CMP (R00513, EC 2.7.1.48). Catalysed by uridine kinase: udk (lpg1165), udk (lpg1853).
  CMP <=> Cytidine. UTP + Cytidine <=> UDP + CMP (R00516). Catalysed by uridine kinase: udk.
  CMP <=> Cytidine. GTP + Cytidine <=> GDP + CMP (R00517, EC 2.7.1.48). Catalysed by uridine kinase: udk.
  CMP <=> Cytidine. dATP + Cytidine <=> dADP + CMP (R01548). Catalysed by uridine kinase: udk.
  CMP <=> Cytidine. dGTP + Cytidine <=> dGDP + CMP (R02091). Catalysed by uridine kinase: udk.
  CMP <=> Cytidine. dCTP + Cytidine <=> dCDP + CMP (R02371). Catalysed by uridine kinase: udk.
  CMP <=> Cytidine. dUTP + Cytidine <=> dUDP + CMP (R02372). Catalysed by uridine kinase: udk.
  CDP <=> CMP. ATP + CMP <=> ADP + CDP (R00512, EC 2.7.4.25). Catalysed by CMP/dCMP kinase: cmk (lpg1420).
  dCTP <=> dUTP. dCTP + H2O <=> dUTP + Ammonia (R02325, EC 3.5.4.13). Catalysed by dCTP deaminase: dcd (lpg2956).
  dUDP <=> dUMP. ATP + dUMP <=> ADP + dUDP (R02098, EC 2.7.4.9). Catalysed by dTMP kinase: lpg1399.
  D-Lysine <=> 6-Amino-2-oxohexanoate. D-Lysine + 2-Oxo acid <=> 6-Amino-2-oxohexanoate + D-Amino acid (R02851, EC 2.6.1.21). Catalysed by D-alanine transaminase: lpg1510.
  Cadaverine <=> 5-Aminopentanal. Cadaverine + H2O + Oxygen <=> 5-Aminopentanal + Ammonia + Hydrogen peroxide (R06740, EC 1.4.3.21). Catalysed by primary-amine oxidase: tynA (lpg2910).
  L-Serine <=> Dehydroalanine. L-Serine <=> Dehydroalanine + H2O (R00590, EC 4.3.1.17). Catalysed by L-serine dehydratase: sda-2.
  L-Serine <=> 5,10-Methylenetetrahydromethanopterin. L-Serine + 5,6,7,8-Tetrahydromethanopterin <=> 5,10-Methylenetetrahydromethanopterin + Glycine + H2O (R09099, EC 2.1.2.1). Catalysed by glycine hydroxymethyltransferase: glyA3.
  Chitin <=> N-Acetyl-D-glucosamine. Chitin + H2O <=> N-Acetyl-D-glucosamine + Chitin (R01206, EC 3.2.1.14). Catalysed by chitinase: lpg2217.
  N-Acetyl-D-glucosamine <=> N-Acetyl-alpha-D-glucosamine 1-phosphate. N-Acetyl-D-glucosamine + ATP <=> N-Acetyl-alpha-D-glucosamine 1-phosphate + ADP (R08968, EC 2.7.1.162, 2.7.1.-). Catalysed by N-acetylmuramate 1-kinase: lpg0296.
  Chitin <=> Chitobiose. Chitin + H2O <=> Chitobiose + Chitin (R02334, EC 3.2.1.14). Catalysed by chitinase: lpg2217.
  Chitobiose <=> N-Acetyl-D-glucosamine. Chitobiose + H2O <=> 2 N-Acetyl-D-glucosamine (R00022, EC 3.2.1.52). Catalysed by beta-N-acetylhexosaminidase: lpg0885, lpg1191.
  Uroporphyrinogen I <=> Coproporphyrinogen I. Uroporphyrinogen I <=> Coproporphyrinogen I + 4 CO2 (R04972, EC 4.1.1.37). Catalysed by uroporphyrinogen decarboxylase: hemE.
  Heme <=> Heme O. Heme + H2O + trans,trans-Farnesyl diphosphate <=> Heme O + Diphosphate (R07411, EC 2.5.1.141). Catalysed by heme o synthase: lpg0412.
  Heme O <=> Heme A. Heme O + H2O + 2 Acceptor <=> Heme A + 2 Reduced acceptor (R07412, EC 1.17.99.9). Catalysed by heme a synthase: lpg0411.
  Heme <=> Biliverdin. Heme + 6 Reduced ferredoxin + 3 Oxygen + 6 H+ <=> Biliverdin + Fe2+ + CO + 6 Oxidized ferredoxin + 3 H2O (R11579, EC 1.14.15.20). Catalysed by heme oxygenase (biliverdin-producing, ferredoxin): lpg0229.
  Hydroxyproline <=> L-1-Pyrroline-3-hydroxy-5-carboxylate. Hydroxyproline + NAD+ <=> L-1-Pyrroline-3-hydroxy-5-carboxylate + NADH + H+ (R03291, EC 1.5.1.2). Catalysed by pyrroline-5-carboxylate reductase: proC.
  Hydroxyproline <=> L-1-Pyrroline-3-hydroxy-5-carboxylate. Hydroxyproline + NADP+ <=> L-1-Pyrroline-3-hydroxy-5-carboxylate + NADPH + H+ (R03293, EC 1.5.1.2). Catalysed by pyrroline-5-carboxylate reductase: proC.
  alpha-D-Ribose 1-phosphate <=> D-Ribose 5-phosphate (R01057, EC 5.4.2.2, 5.4.2.7). Catalysed by phosphopentomutase: deoB (lpg0639); phosphomannomutase / phosphoglucomutase: lpg2486.
  UMP <=> UTP. UTP + H2O <=> UMP + Diphosphate (R00662, EC 3.6.1.-). Catalysed by nucleoside triphosphate pyrophosphatase: lpg2036.
  UMP <=> Uridine. UMP + H2O <=> Uridine + Orthophosphate (R00963, EC 3.1.3.5). Catalysed by 5'-nucleotidase: lpg2677; 5'/3'-nucleotidase: surE.
  UMP <=> Uracil. UMP + Diphosphate <=> Uracil + 5-Phospho-alpha-D-ribose 1-diphosphate (R00966, EC 2.4.2.9). Catalysed by uracil phosphoribosyltransferase: lpg2243.
  UMP <=> Uridine. UTP + Uridine <=> UDP + UMP (R00967). Catalysed by uridine kinase: udk.
  UMP <=> Uridine. GTP + Uridine <=> GDP + UMP (R00968, EC 2.7.1.48). Catalysed by uridine kinase: udk.
  UMP <=> Uridine. ITP + Uridine <=> IDP + UMP (R00970). Catalysed by uridine kinase: udk.
  UMP <=> Uridine. dGTP + Uridine <=> dGDP + UMP (R01880). Catalysed by uridine kinase: udk.
  UMP <=> Uridine. dTTP + Uridine <=> dTDP + UMP (R02097). Catalysed by uridine kinase: udk.
  UMP <=> Uridine. dCTP + Uridine <=> dCDP + UMP (R02327). Catalysed by uridine kinase: udk.
  UMP <=> Uridine. dUTP + Uridine <=> dUDP + UMP (R02332). Catalysed by uridine kinase: udk.
  Thiamin diphosphate <=> Thiamin monophosphate. Thiamin diphosphate + H2O <=> Thiamin monophosphate + Orthophosphate (R00615, EC 3.6.1.-). Catalysed by ribosome biogenesis GTPase / thiamine phosphate phosphatase: lpg2743.
  Thiamin diphosphate <=> Thiamin triphosphate. Thiamin diphosphate + ADP <=> Thiamin triphosphate + AMP (R11319, EC 2.7.4.3). Catalysed by adenylate kinase: adk.
  Inositol 1-phosphate <=> myo-Inositol. Inositol 1-phosphate + H2O <=> myo-Inositol + Orthophosphate (R01185, EC 3.1.3.25). Catalysed by myo-inositol-1(or 4)-monophosphatase: suhB.
  myo-Inositol <=> 2,4,6/3,5-Pentahydroxycyclohexanone. myo-Inositol + NAD+ <=> 2,4,6/3,5-Pentahydroxycyclohexanone + NADH + H+ (R01183, EC 1.1.1.18). Catalysed by myo-inositol 2-dehydrogenase / D-chiro-inositol 1-dehydrogenase: lpg1652.
  2,4,6/3,5-Pentahydroxycyclohexanone <=> 3D-3,5/4-Trihydroxycyclohexane-1,2-dione. 2,4,6/3,5-Pentahydroxycyclohexanone <=> 3D-3,5/4-Trihydroxycyclohexane-1,2-dione + H2O (R02782, EC 4.2.1.44). Catalysed by inosose dehydratase: iolE (lpg1649).
  3D-3,5/4-Trihydroxycyclohexane-1,2-dione <=> 5-Deoxy-D-glucuronate. 3D-3,5/4-Trihydroxycyclohexane-1,2-dione + H2O <=> 5-Deoxy-D-glucuronate (R08603, EC 3.7.1.22). Catalysed by 3D-(3,5/4)-trihydroxycyclohexane-1,2-dione acylhydrolase (decyclizing): iolD (lpg1650).
  Menaquinone <=> Menaquinol. Menaquinone + H+ + NADH <=> Menaquinol + NAD+ (R02964, EC 1.6.5.2). Catalysed by NAD(P)H dehydrogenase (quinone): wrbA (lpg0646).
  2-Polyprenyl-6-methoxyphenol <=> 2-Polyprenyl-6-methoxy-1,4-benzoquinone. 2-Polyprenyl-6-methoxyphenol + Oxygen <=> 2-Polyprenyl-6-methoxy-1,4-benzoquinone + H2O (R08773, EC 1.14.13.-). Catalysed by 2-octaprenyl-6-methoxyphenol hydroxylase: ubiH.
  2-Polyprenyl-6-methoxy-1,4-benzoquinone <=> 2-Polyprenyl-3-methyl-6-methoxy-1,4-benzoquinone. 2-Polyprenyl-6-methoxy-1,4-benzoquinone + S-Adenosyl-L-methionine <=> 2-Polyprenyl-3-methyl-6-methoxy-1,4-benzoquinone + S-Adenosyl-L-homocysteine (R08774). Catalysed by demethylmenaquinone methyltransferase / 2-methoxy-6-polyprenyl-1,4-benzoquinol methylase: lpg2903.
  2-Polyprenyl-3-methyl-6-methoxy-1,4-benzoquinone <=> 2-Polyprenyl-3-methyl-5-hydroxy-6-methoxy-1,4-benzoquinone. 2-Polyprenyl-3-methyl-6-methoxy-1,4-benzoquinone + Reduced acceptor + Oxygen <=> 2-Polyprenyl-3-methyl-5-hydroxy-6-methoxy-1,4-benzoquinone + Acceptor + H2O (R08775, EC 1.14.13.-). Catalysed by 3-demethoxyubiquinol 3-hydroxylase: lpg0028.
  Links Ubiquinol and Ubiquinone. 2 Ubiquinol + Oxygen + 4 H+ <=> 2 Ubiquinone + 2 H2O + 4 H+ (R11325, EC 7.1.1.7). Catalysed by cytochrome bd ubiquinol oxidase subunit I: cydA (lpg0199), cydA-2 (lpg1202); cytochrome bd ubiquinol oxidase subunit II: qxtB (lpg0200), cydB (lpg1203).
  meso-2,6-Diaminoheptanedioate <=> UDP-N-acetylmuramoyl-L-alanyl-gamma-D-glutamyl-meso-2,6-diaminopimelate. ATP + UDP-N-acetylmuramoyl-L-alanyl-D-glutamate + meso-2,6-Diaminoheptanedioate <=> ADP + Orthophosphate + UDP-N-acetylmuramoyl-L-alanyl-gamma-D-glutamyl-meso-2,6-diaminopimelate (R02788, EC 6.3.2.13). Catalysed by UDP-N-acetylmuramoyl-L-alanyl-D-glutamate--2,6-diaminopimelate ligase: murE (lpg0917).
  UDP-N-acetylmuramoyl-L-alanyl-gamma-D-glutamyl-meso-2,6-diaminopimelate <=> UDP-N-acetylmuramoyl-L-alanyl-D-glutamyl-6-carboxy-L-lysyl-D-alanyl-D-alanine. ATP + UDP-N-acetylmuramoyl-L-alanyl-gamma-D-glutamyl-meso-2,6-diaminopimelate + D-Alanyl-D-alanine <=> ADP + Orthophosphate + UDP-N-acetylmuramoyl-L-alanyl-D-glutamyl-6-carboxy-L-lysyl-D-alanyl-D-alanine (R04617, EC 6.3.2.10). Catalysed by UDP-N-acetylmuramoyl-tripeptide--D-alanyl-D-alanine ligase: murF (lpg2618).
  UDP-N-acetylmuramoyl-L-alanyl-D-glutamyl-6-carboxy-L-lysyl-D-alanyl-D-alanine <=> Undecaprenyl-diphospho-N-acetylmuramoyl-L-alanyl-D-glutamyl-meso-2,6-diaminopimeloyl-D-alanyl-D-alanine. UDP-N-acetylmuramoyl-L-alanyl-D-glutamyl-6-carboxy-L-lysyl-D-alanyl-D-alanine + di-trans,poly-cis-Undecaprenyl phosphate <=> UMP + Undecaprenyl-diphospho-N-acetylmuramoyl-L-alanyl-D-glutamyl-meso-2,6-diaminopimeloyl-D-alanyl-D-alanine (R05630, EC 2.7.8.13). Catalysed by phospho-N-acetylmuramoyl-pentapeptide-transferase: mraY (lpg2617).
  Undecaprenyl-diphospho-N-acetylmuramoyl-L-alanyl-D-glutamyl-meso-2,6-diaminopimeloyl-D-alanyl-D-alanine <=> Undecaprenyl-diphospho-N-acetylmuramoyl-(N-acetylglucosamine)-L-alanyl-D-glutamyl-meso-2,6-diaminopimeloyl-D-alanyl-D-alanine. Undecaprenyl-diphospho-N-acetylmuramoyl-L-alanyl-D-glutamyl-meso-2,6-diaminopimeloyl-D-alanyl-D-alanine + UDP-N-acetyl-alpha-D-glucosamine <=> Undecaprenyl-diphospho-N-acetylmuramoyl-(N-acetylglucosamine)-L-alanyl-D-glutamyl-meso-2,6-diaminopimeloyl-D-alanyl-D-alanine + UDP (R05032, EC 2.4.1.227). Catalysed by UDP-N-acetylglucosamine--N-acetylmuramyl-(pentapeptide) pyrophosphoryl-undecaprenol N-acetylglucosamine transferase: murG (lpg0808).
  (Indol-3-yl)acetamide <=> Indole-3-acetate. (Indol-3-yl)acetamide + H2O <=> Indole-3-acetate + Ammonia (R03096, EC 3.5.1.4). Catalysed by amidase: lpg2355, amiC.
  3-Hydroxyanthranilate <=> Cinnavalininate. 2 3-Hydroxyanthranilate + 4 Oxygen <=> Cinnavalininate + 2 Superoxide + 2 Hydrogen peroxide + 2 H+ (R02670, EC 1.11.1.21). Catalysed by catalase-peroxidase: lpg0194, lpg2389.
  Nicotinate D-ribonucleotide <=> Nicotinate. Nicotinate D-ribonucleotide + Diphosphate + ADP + Orthophosphate <=> Nicotinate + 5-Phospho-alpha-D-ribose 1-diphosphate + ATP + H2O + H+ (R01724, EC 6.3.4.21). Catalysed by nicotinate phosphoribosyltransferase: lpg0270.
  Nicotinate <=> Nicotinamide. Nicotinamide + H2O <=> Nicotinate + Ammonia (R01268, EC 3.5.1.19). Catalysed by nicotinamidase/pyrazinamidase: pncA (lpg0271).
  Nicotinate D-ribonucleotide <=> Nicotinate D-ribonucleoside. Nicotinate D-ribonucleotide + H2O <=> Nicotinate D-ribonucleoside + Orthophosphate (R03346, EC 3.1.3.5). Catalysed by 5'-nucleotidase: lpg2677; 5'/3'-nucleotidase: surE.
  Nicotinate D-ribonucleoside <=> Nicotinate. Nicotinate D-ribonucleoside + Orthophosphate <=> Nicotinate + alpha-D-Ribose 1-phosphate + H+ (R02295, EC 2.4.2.1). Catalysed by purine-nucleoside phosphorylase: xapA.
  NAD+ <=> NADP+. ATP + NAD+ <=> ADP + NADP+ (R00104, EC 2.7.1.23). Catalysed by NAD+ kinase: lpg2823.
  NAD+ <=> NADP+. NADPH + NAD+ + H+ <=> NADP+ + NADH + H+ (R13176, EC 7.1.1.1). Catalysed by proton-translocating NAD(P)+ transhydrogenase subunit alpha: pntAb2 (lpg0875), pntAa (lpg0876); proton-translocating NAD(P)+ transhydrogenase subunit beta: pntB (lpg0874).
  dGDP <=> dGTP. dGTP + Pyruvate <=> dGDP + Phosphoenolpyruvate (R01858, EC 2.7.1.40). Catalysed by pyruvate kinase: pykA.
  dGDP <=> dGMP. ATP + dGMP <=> ADP + dGDP (R02090, EC 2.7.4.8). Catalysed by guanylate kinase: gmk.
  dCDP <=> dCMP. ATP + dCMP <=> ADP + dCDP (R01665, EC 2.7.4.25). Catalysed by CMP/dCMP kinase: cmk.
  4-Methyl-2-oxopentanoate <=> L-Leucine. L-Leucine + H2O + NAD+ <=> 4-Methyl-2-oxopentanoate + Ammonia + NADH + H+ (R01088, EC 1.4.1.9). Catalysed by leucine dehydrogenase: lpg2276.
  Links Enzyme N6-(lipoyl)lysine + 4-Methyl-2-oxopentanoate and [Dihydrolipoyllysine-residue (2-methylpropanoyl)transferase] S-(3-methylbutanoyl)dihydrolipoyllysine. 4-Methyl-2-oxopentanoate + Enzyme N6-(lipoyl)lysine <=> [Dihydrolipoyllysine-residue (2-methylpropanoyl)transferase] S-(3-methylbutanoyl)dihydrolipoyllysine + CO2 (R01702, EC 1.2.4.4). Catalysed by 2-oxoisovalerate dehydrogenase E1 component subunit alpha: lpg1558; 2-oxoisovalerate dehydrogenase E1 component subunit beta: lpg1559; 2-oxoisovalerate dehydrogenase E1 component: lpg2581.
  L-Alanine <=> Pyruvate. L-Alanine + NAD+ + H2O <=> Pyruvate + Ammonia + NADH + H+ (R00396, EC 1.4.1.1). Catalysed by alanine dehydrogenase: ald (lpg0924).
  L-Alanine <=> D-Alanine (R00401, EC 5.1.1.1). Catalysed by alanine racemase: lpg0739.
  Formate <=> CO2. Formate + NAD+ <=> H+ + CO2 + NADH (R00519, EC 1.17.1.9). Catalysed by formate dehydrogenase: lpg0283.
  4-Guanidinobutanamide <=> 4-Guanidinobutanoate. 4-Guanidinobutanamide + H2O <=> 4-Guanidinobutanoate + Ammonia (R03180, EC 3.5.1.4). Catalysed by amidase: lpg2355, amiC.
  D-Arginine <=> 5-Guanidino-2-oxopentanoate. D-Arginine + 2-Oxo acid <=> 5-Guanidino-2-oxopentanoate + D-Amino acid (R02924, EC 2.6.1.21). Catalysed by D-alanine transaminase: lpg1510.
